universal_model_io (krotlkpt/D_glgC_FBA): Blood Group Biosynthesis
Organism: an organism or community that the file does not name
46 reactions.
The model file names no subsystems; reactions are grouped by the subsystem or pathway that their identifiers have in BiGG, VMH, KEGG or MetaCyc, so a group may be only a fragment of its pathway.

reaction | equation | compartment | EC | gene rule | PMID
UDP-GlcNAc:betaGal beta-1,3-N-acetylglucosaminyltransferase 5 | Galactosyl glucosyl ceramide + UDP-N-acetyl-D-glucosamine → (Gal)1 (Glc)1 (GlcNAc)1 (Cer)1 + H+ + UDP C9H11N2O12P2 | Golgi apparatus | - | - | -
Beta galactosyltransferase | (Gal)1 (Glc)1 (GlcNAc)1 (Cer)1 + UDPgalactose → Lc4Cer + H+ + UDP C9H11N2O12P2 | Golgi apparatus | - | - | -
ST3 beta-galactoside alpha-2,3-sialyltransferase 3 | CMP-N-acetylneuraminate + Lc4Cer → (Gal)3 (Glc)1 (GlcNAc)1 (Cer)1 + CMP C9H12N3O8P + H+ | Golgi apparatus | - | - | -
Fucosyltransferase 3 (galactoside 3(4)-L-fucosyltransferase, Lewis blood group included) 1 | (Gal)3 (Glc)1 (GlcNAc)1 (Cer)1 + GDP-L-fucose → IV3-a-Neu5Ac,III4-a-Fuc-Lc4Cer + GDP C10H12N5O11P2 + H+ | Golgi apparatus | - | - | -
Galactoside 2-alpha-L-fucosyltransferase 1 | Lc4Cer + GDP-L-fucose → Type IH glycolipid + GDP C10H12N5O11P2 + H+ | Golgi apparatus | 2.4.1.69 | - | -
ABO blood group (transferase A, alpha 1-3-N-acetylgalactosaminyltransferase; transferase B, alpha 1-3-galactosyltransferase) | Type IH glycolipid + UDP-N-acetyl-D-galactosamine → Type IA glycolipid + H+ + UDP C9H11N2O12P2 | Golgi apparatus | - | - | -
Fucosyltransferase 3 (galactoside 3(4)-L-fucosyltransferase, Lewis blood group included) 1 | Type IA glycolipid + GDP-L-fucose → (Gal)2 (GalNAc)1 (Glc)1 (GlcNAc)1 (LFuc)2 (Cer)1 + GDP C10H12N5O11P2 + H+ | Golgi apparatus | - | - | -
Fucosyltransferase 3 (galactoside 3(4)-L-fucosyltransferase, Lewis blood group included) 1 | Type IH glycolipid + GDP-L-fucose → Leb glycolipid + GDP C10H12N5O11P2 + H+ | Golgi apparatus | - | - | -
ABO blood group (transferase A, alpha 1-3-N-acetylgalactosaminyltransferase; transferase B, alpha 1-3-galactosyltransferase) | Type IH glycolipid + UDPgalactose → Type IB glycolipid + H+ + UDP C9H11N2O12P2 | Golgi apparatus | - | - | -
Fucosyltransferase 3 (galactoside 3(4)-L-fucosyltransferase, Lewis blood group included) 1 | Type IB glycolipid + GDP-L-fucose → (Gal)3 (Glc)1 (GlcNAc)1 (LFuc)2 (Cer)1 + GDP C10H12N5O11P2 + H+ | Golgi apparatus | - | - | -
Fucosyltransferase 3 (galactoside 3(4)-L-fucosyltransferase, Lewis blood group included) 1 | Lc4Cer + GDP-L-fucose → Lea glycolipid + GDP C10H12N5O11P2 + H+ | Golgi apparatus | - | - | -
UDP-GlcNAc:betaGal beta-1,3-N-acetylglucosaminyltransferase 3, Golgi apparatus | (Gal)1 (Glc)1 (GlcNAc)1 (Cer)1 + UDPgalactose → Lactoneotetraosylceramide + H+ + UDP C9H11N2O12P2 | Golgi apparatus | - | - | -
UDP-GlcNAc:betaGal beta-1,3-N-acetylglucosaminyltransferase 1 | Lactoneotetraosylceramide + UDP-N-acetyl-D-glucosamine → NLc5Cer + H+ + UDP C9H11N2O12P2 | Golgi apparatus | - | - | -
UDP-GlcNAc:betaGal beta-1,3-N-acetylglucosaminyltransferase 3, Golgi apparatus | NLc5Cer + UDPgalactose → I-antigen + H+ + UDP C9H11N2O12P2 | Golgi apparatus | - | - | -
UDP-GlcNAc:betaGal beta-1,3-N-acetylglucosaminyltransferase 1 | I-antigen + UDP-N-acetyl-D-glucosamine → NLc7Cer + H+ + UDP C9H11N2O12P2 | Golgi apparatus | - | - | -
UDP-GlcNAc:betaGal beta-1,3-N-acetylglucosaminyltransferase 3, Golgi apparatus | NLc7Cer + UDPgalactose → NLc8Cer + H+ + UDP C9H11N2O12P2 | Golgi apparatus | - | - | -
Alpha-(1,3)-fucosyltransferase | NLc8Cer + GDP-L-fucose → (Gal)4 (Glc)1 (GlcNAc)3 (LFuc)1 (Cer)1 + GDP C10H12N5O11P2 + H+ | Golgi apparatus | - | - | -
Alpha-(1,3)-fucosyltransferase | (Gal)4 (Glc)1 (GlcNAc)3 (LFuc)1 (Cer)1 + GDP-L-fucose → (Gal)4 (Glc)1 (GlcNAc)3 (LFuc)2 (Cer)1 + GDP C10H12N5O11P2 + H+ | Golgi apparatus | - | - | -
Alpha-(1,3)-fucosyltransferase | (Gal)4 (Glc)1 (GlcNAc)3 (LFuc)2 (Cer)1 + GDP-L-fucose → (Gal)4 (Glc)1 (GlcNAc)3 (LFuc)3 (Cer)1 + GDP C10H12N5O11P2 + H+ | Golgi apparatus | - | - | -
Alpha-(1,3)-fucosyltransferase | I-antigen + GDP-L-fucose → V3Fuc-nLc6Cer + GDP C10H12N5O11P2 + H+ | Golgi apparatus | - | - | -
Alpha-(1,3)-fucosyltransferase | V3Fuc-nLc6Cer + GDP-L-fucose → V3Fuc,III3Fuc-nLc6Cer + GDP C10H12N5O11P2 + H+ | Golgi apparatus | - | - | -
Alpha-(1,3)-fucosyltransferase | I-antigen + GDP-L-fucose → III3Fuc-nLc6Cer + GDP C10H12N5O11P2 + H+ | Golgi apparatus | - | - | -
Type 2 lactosamine alpha-2,3-sialyltransferase | CMP-N-acetylneuraminate + I-antigen → VI3NeuAc-nLc6Cer + CMP C9H12N3O8P + H+ | Golgi apparatus | - | - | -
Galactoside 2-alpha-L-fucosyltransferase 1 | I-antigen + GDP-L-fucose → VI2Fuc-nLc6 + GDP C10H12N5O11P2 + H+ | Golgi apparatus | - | - | -
Alpha-(1,3)-fucosyltransferase | VI2Fuc-nLc6 + GDP-L-fucose → (Gal)3 (Glc)1 (GlcNAc)2 (LFuc)2 (Cer)1 + GDP C10H12N5O11P2 + H+ | Golgi apparatus | - | - | -
Alpha-(1,3)-fucosyltransferase | (Gal)3 (Glc)1 (GlcNAc)2 (LFuc)2 (Cer)1 + GDP-L-fucose → (Gal)3 (Glc)1 (GlcNAc)2 (LFuc)3 (Cer)1 + GDP C10H12N5O11P2 + H+ | Golgi apparatus | - | - | -
ABO blood group (transferase A, alpha 1-3-N-acetylgalactosaminyltransferase; transferase B, alpha 1-3-galactosyltransferase) | VI2Fuc-nLc6 + UDP-N-acetyl-D-galactosamine → (Gal)3 (GalNAc)1 (Glc)1 (GlcNAc)2 (LFuc)1 (Cer)1 + H+ + UDP C9H11N2O12P2 | Golgi apparatus | - | - | -
UDP-GlcNAc:betaGal beta-1,3-N-acetylglucosaminyltransferase 3, Golgi apparatus | (Gal)3 (GalNAc)1 (Glc)1 (GlcNAc)2 (LFuc)1 (Cer)1 + UDPgalactose → (Gal)4 (GalNAc)1 (Glc)1 (GlcNAc)2 (LFuc)1 (Cer)1 + H+ + UDP C9H11N2O12P2 | Golgi apparatus | - | - | -
Galactoside 2-alpha-L-fucosyltransferase 1 | (Gal)4 (GalNAc)1 (Glc)1 (GlcNAc)2 (LFuc)1 (Cer)1 + GDP-L-fucose → (Gal)4 (GalNAc)1 (Glc)1 (GlcNAc)2 (LFuc)2 (Cer)1 + GDP C10H12N5O11P2 + H+ | Golgi apparatus | - | - | -
ABO blood group (transferase A, alpha 1-3-N-acetylgalactosaminyltransferase; transferase B, alpha 1-3-galactosyltransferase) | (Gal)4 (GalNAc)1 (Glc)1 (GlcNAc)2 (LFuc)2 (Cer)1 + UDP-N-acetyl-D-galactosamine → Type IIIAb + H+ + UDP C9H11N2O12P2 | Golgi apparatus | - | - | -
ABO blood group (transferase A, alpha 1-3-N-acetylgalactosaminyltransferase; transferase B, alpha 1-3-galactosyltransferase) | VI2Fuc-nLc6 + UDPgalactose → (Gal)4 (Glc)1 (GlcNAc)2 (LFuc)1 (Cer)1 + H+ + UDP C9H11N2O12P2 | Golgi apparatus | - | - | -
N-acetyllactosaminide beta-1,6-N-acetylglucosaminyl-transferase | I-antigen + UDP-N-acetyl-D-glucosamine → (Gal)3 (Glc)1 (GlcNAc)3 (Cer)1 + H+ + UDP C9H11N2O12P2 | Golgi apparatus | - | - | -
UDP-GlcNAc:betaGal beta-1,3-N-acetylglucosaminyltransferase 3, Golgi apparatus | (Gal)3 (Glc)1 (GlcNAc)3 (Cer)1 + UDPgalactose → I-antigen + H+ + UDP C9H11N2O12P2 | Golgi apparatus | - | - | -
Galactoside 2-alpha-L-fucosyltransferase 1 | I-antigen + 2 GDP-L-fucose → (Gal)4 (Glc)1 (GlcNAc)3 (LFuc)2 (Cer)1 + 2 GDP C10H12N5O11P2 + 2 H+ | Golgi apparatus | - | - | -
ABO blood group (transferase A, alpha 1-3-N-acetylgalactosaminyltransferase; transferase B, alpha 1-3-galactosyltransferase) | (Gal)4 (Glc)1 (GlcNAc)3 (LFuc)2 (Cer)1 + 2 UDPgalactose → (Gal)6 (Glc)1 (GlcNAc)3 (LFuc)2 (Cer)1 + 2 H+ + 2 UDP C9H11N2O12P2 | Golgi apparatus | - | - | -
Galactoside 2-alpha-L-fucosyltransferase 1 | Lactoneotetraosylceramide + GDP-L-fucose → Type IIH glycolipid + GDP C10H12N5O11P2 + H+ | Golgi apparatus | - | - | -
Alpha-(1,3)-fucosyltransferase | Type IIH glycolipid + GDP-L-fucose → Ley glycolipid + GDP C10H12N5O11P2 + H+ | Golgi apparatus | - | - | -
ABO blood group (transferase A, alpha 1-3-N-acetylgalactosaminyltransferase; transferase B, alpha 1-3-galactosyltransferase) | Type IIH glycolipid + UDPgalactose → (Gal)3 (Glc)1 (GlcNAc)1 (LFuc)1 (Cer)1 + H+ + UDP C9H11N2O12P2 | Golgi apparatus | - | - | -
ABO blood group (transferase A, alpha 1-3-N-acetylgalactosaminyltransferase; transferase B, alpha 1-3-galactosyltransferase) | Type IIH glycolipid + UDP-N-acetyl-D-galactosamine → (Gal)2 (GalNAc)1 (Glc)1 (GlcNAc)1 (LFuc)1 (Cer)1 + H+ + UDP C9H11N2O12P2 | Golgi apparatus | - | - | -
UDP-GlcNAc:betaGal beta-1,3-N-acetylglucosaminyltransferase 3, Golgi apparatus | (Gal)2 (GalNAc)1 (Glc)1 (GlcNAc)1 (LFuc)1 (Cer)1 + UDPgalactose → (Gal)3 (GalNAc)1 (Glc)1 (GlcNAc)1 (LFuc)1 (Cer)1 + H+ + UDP C9H11N2O12P2 | Golgi apparatus | - | - | -
Galactoside 2-alpha-L-fucosyltransferase 1 | (Gal)3 (GalNAc)1 (Glc)1 (GlcNAc)1 (LFuc)1 (Cer)1 + GDP-L-fucose → Type IIIH glycolipid + GDP C10H12N5O11P2 + H+ | Golgi apparatus | - | - | -
ABO blood group (transferase A, alpha 1-3-N-acetylgalactosaminyltransferase; transferase B, alpha 1-3-galactosyltransferase) | Type IIIH glycolipid + UDP-N-acetyl-D-galactosamine → Type IIIA glycolipid + H+ + UDP C9H11N2O12P2 | Golgi apparatus | - | - | -
Alpha-(1,3)-fucosyltransferase | Lactoneotetraosylceramide + GDP-L-fucose → Lacto-N-fucopentaosyl III ceramide + GDP C10H12N5O11P2 + H+ | Golgi apparatus | - | - | -
Type 2 lactosamine alpha-2,3-sialyltransferase | CMP-N-acetylneuraminate + Lactoneotetraosylceramide → Sialyl-3-paragloboside + CMP C9H12N3O8P + H+ | Golgi apparatus | 2.4.99.10 | - | -
Alpha-(1,3)-fucosyltransferase | Sialyl-3-paragloboside + GDP-L-fucose → IV3-a-NeuAc,III3-a-Fuc-nLc4Cer + GDP C10H12N5O11P2 + H+ | Golgi apparatus | - | - | -
Alpha-2,8-sialyltransferase 8E | Sialyl-3-paragloboside + CMP-N-acetylneuraminate → 3',8'-LD1 + CMP C9H12N3O8P + H+ | Golgi apparatus | - | - | -